One subsystem of matlab (sysbiolux/ISB705MetabolicNetworkModeling), a genome-scale metabolic model of Homo sapiens: 2 reactions.

Boundary reactions, extracellular space, leaves the system: lovastatin-hydroxyacid form; pitavastatin-M13.

Subsystem: Xenobiotics metabolism